AGORA2 Campylobacter coli 2553: Drug metabolism
Organism: Campylobacter coli 2553
4 reactions and 2 genes.

- Chloramphenicol + H+ + NADPH <-> H2O + NADP+ + Nitrosochloramphenicol in the cytosol. Chloramphenicol Microbiota nitroreduction, encoded by 887316.3.1515.peg or 887316.3.1516.peg.
- 4 H+ [cytosol] + 0.5 O2 [cytosol] + Ubiquinol-8 [cytosol] -> H2O [cytosol] + 4 H+ [periplasm] + Ubiquinone-8 [cytosol]. Cytochrome Cbb3 oxidase (Ubiquinol), periplasmatic, no gene assigned.
- Clonazepam + 3 H+ + 3 NADPH <-> 7-Aminoclonazepam + 2 H2O + 3 NADP+ in the cytosol. Clonazepam Microbiota nitroreduction, encoded by 887316.3.1515.peg or 887316.3.1516.peg.
- 3 H+ + 3 NADPH + Nitrazepam, Benzalin, Neozepam <-> 7-Amino Nitrozepam + 2 H2O + 3 NADP+ in the cytosol. Nitrazepam Microbiota nitroreduction, encoded by 887316.3.1515.peg or 887316.3.1516.peg.